Histidine metabolism in an organism or community that the file does not name
Subsystem of GCF_027695885.1 (pascalaldo/bigg_models_data), a genome-scale metabolic model of an organism or community that the file does not name. It holds 10 reactions and 13 genes.
The model file names no subsystems; reactions are grouped by the subsystem or pathway that their identifiers have in BiGG, VMH, KEGG or MetaCyc, so a group may be only a fragment of its pathway.

1. Phosphoribosylpyrophosphate synthetase (PRPPS), EC 2.7.6.1
   ATP + Alpha-D-Ribose 5-phosphate <-> AMP + H+ + 5-Phospho-alpha-D-ribose 1-diphosphate  (cytosol)
   Genes: CLOINNGCF_027695885_05325

2. ATP phosphoribosyltransferase (ATPPRT), EC 2.4.2.17
   ATP + 5-Phospho-alpha-D-ribose 1-diphosphate -> Diphosphate + 1-(5-Phosphoribosyl)-ATP  (cytosol)
   Genes: CLOINNGCF_027695885_10225

3. Phosphoribosyl-ATP pyrophosphatase (PRATPP), EC 3.6.1.31
   H2O + 1-(5-Phosphoribosyl)-ATP -> H+ + Diphosphate + 1-(5-Phosphoribosyl)-AMP  (cytosol)
   Genes: CLOINNGCF_027695885_10265

4. Phosphoribosyl-AMP cyclohydrolase (PRAMPC), EC 3.5.4.19
   H2O + 1-(5-Phosphoribosyl)-AMP -> 1-(5-Phosphoribosyl)-5-[(5-phosphoribosylamino)methylideneamino]imidazole-4-carboxamide  (cytosol)
   Genes: CLOINNGCF_027695885_10260 or CLOINNGCF_027695885_10265

5. 1-(5-phosphoribosyl)-5-[(5-phosphoribosylamino)methylideneamino)imidazole-4-carboxamide isomerase (PRMICI), EC 5.3.1.16
   1-(5-Phosphoribosyl)-5-[(5-phosphoribosylamino)methylideneamino]imidazole-4-carboxamide <-> 5-[(5-phospho-1-deoxyribulos-1-ylamino)methylideneamino]-1-(5-phosphoribosyl)imidazole-4-carboxamide  (cytosol)
   Genes: CLOINNGCF_027695885_10250

6. Imidazole-glycerol-3-phosphate synthase (IG3PS), EC 2.4.2.-, 4.1.3.-
   L-Glutamine + 5-[(5-phospho-1-deoxyribulos-1-ylamino)methylideneamino]-1-(5-phosphoribosyl)imidazole-4-carboxamide -> 5-Amino-1-(5-Phospho-D-ribosyl)imidazole-4-carboxamide + D-erythro-1-(Imidazol-4-yl)glycerol 3-phosphate + L-Glutamate + H+  (cytosol)
   Genes: CLOINNGCF_027695885_10245 and CLOINNGCF_027695885_10255

7. Imidazoleglycerol-phosphate dehydratase (IGPDH), EC 4.2.1.19
   D-erythro-1-(Imidazol-4-yl)glycerol 3-phosphate -> H2O + 3-(Imidazol-4-yl)-2-oxopropyl phosphate  (cytosol)
   Genes: CLOINNGCF_027695885_10240

8. Histidinol-phosphate transaminase (HSTPT), EC 2.6.1.9
   L-Glutamate + 3-(Imidazol-4-yl)-2-oxopropyl phosphate -> 2-Oxoglutarate + L-Histidinol phosphate  (cytosol)
   Genes: CLOINNGCF_027695885_10235

9. Histidinol-phosphatase (HISTP), EC 3.1.3.15
   H2O + L-Histidinol phosphate -> L-Histidinol + Phosphate  (cytosol)
   Genes: CLOINNGCF_027695885_05055 or CLOINNGCF_027695885_07350 or CLOINNGCF_027695885_10240 or CLOINNGCF_027695885_21605

10. Histidinol dehydrogenase (HISTD), EC 1.1.1.23
   H2O + L-Histidinol + 2 Nicotinamide adenine dinucleotide -> 3 H+ + L-Histidine + 2 Nicotinamide adenine dinucleotide - reduced  (cytosol)
   Genes: CLOINNGCF_027695885_10230